mitoMAP (james-os/Metabolic-pipeline): Cysteine degradation I
Organism: Mus musculus
3 reactions and 5 genes.

reaction | equation | compartment | EC | gene rule | PMID
CYSO: CYSO L-Cysteine + Oxygen --> 3-Sulfino-L-alanine | L-Cysteine + Oxygen → 3-Sulfino-L-alanine + 2 H | cytosol | 1.13.11.20 | Cdo1 or ENSG00000129596 | -
3SALATAi: 3SALATAi 3-Sulfino-L-alanine + 2-Oxoglutarate --> 3-Sulfinylpyruvate + L-Glutamate | 3-Sulfino-L-alanine + 2-Oxoglutarate + H ⇌ 3-Sulfinylpyruvate + L-Glutamate | cytosol | 2.6.1.1 | Got1 or ENSG00000120053 | -
3SPYRSP: 3SPYRSP 3-Sulfinylpyruvate + H2O --> Sulfite + Pyruvate | 3-Sulfinylpyruvate + H2O ⇌ H + Pyruvate + Sulfite | cytosol | 3.13.1 | Non-Enzymatic | -

Genes: Cdo1, ENSG00000129596, Got1, ENSG00000120053, Non-Enzymatic